Phosphatidylcholine Biosynthesis PC(20:0/20:1(11Z)) (SMP0014576, PW015447)

Organism: Homo sapiens
Category: Metabolite Pathway / Metabolic

Summary:
Phosphatidylcholines (PC) are a class of phospholipids that incorporate a phosphocholine headgroup into a diacylglycerol backbone. They are the most abundant phospholipid in eukaryotic cell membranes and has both structural and signalling roles. In eukaryotes, there exist two phosphatidylcholine biosynthesis pathways: the Kennedy pathway and the methylation pathway. The Kennedy pathway begins with the direct phosphorylation of free choline into phosphocholine followed by conversion into CDP-choline and subsequently phosphatidylcholine. It is the major synthesis route in animals. The methylation pathway involves the 3 successive methylations of phosphatidylethanolamine to form phosphatidylcholine. The first reaction of the Kennedy pathway involves the cytosol-localized enzyme choline/ethanolamine kinase catalyzing the conversion of choline into phosphocholine. Second, choline-phosphate cytidylyltransferase, localized to the endoplasmic reticulum membrane, catalyzes the conversion of phosphocholine to CDP-choline. Last, choline/ethanolaminephosphotransferase catalyzes phosphatidylcholine biosynthesis from CDP-choline. It requires either magnesium or manganese ions as cofactors. A parallel Kennedy pathway forms phosphatidylethanolamine from ethanolamine - the only difference being a different enzyme, ethanolamine-phosphate cytidylyltransferase, catalyzing the second step. Phosphatidylethanolamine is also synthesized from phosphatidylserine in the mitochondrial membrane by phosphatidylserine decarboxylase. Phosphatidylethanolamine funnels into the methylation pathway in which phosphatidylethanolamine N-methyltransferase (PEMT) then catalyzes three sequential N-methylation steps to convert phosphatidylethanolamine to phosphatidylcholine. PEMT uses S-adenosyl-L-methionine as a methyl donor.

Steps:
1. PS(20:0/20:1(11Z)) => PE(20:0/20:1(11Z)) + Carbon dioxide; catalyst: Phosphatidylserine decarboxylase proenzyme (PISD)
2. PE(20:0/20:1(11Z)) + S-Adenosylmethionine => S-Adenosylhomocysteine + PE-NMe(20:0/20:1(11Z)); catalyst: Phosphatidylethanolamine N-methyltransferase (PEMT)
3. PE-NMe(20:0/20:1(11Z)) + S-Adenosylmethionine => S-Adenosylhomocysteine + PE-NMe2(20:0/20:1(11Z)); catalyst: Phosphatidylethanolamine N-methyltransferase (PEMT); EC 2.1.1.71
4. PE-NMe2(20:0/20:1(11Z)) + S-Adenosylmethionine => PC(20:0/20:1(11Z)) + S-Adenosylhomocysteine; catalyst: Phosphatidylethanolamine N-methyltransferase (PEMT); EC 2.1.1.71
5. Ethanolamine + Adenosine triphosphate => Adenosine diphosphate + Hydrogen Ion + O-Phosphoethanolamine; catalyst: Choline kinase alpha (CHKA); EC 2.7.1.82
6. Cytidine triphosphate + O-Phosphoethanolamine => CDP-Ethanolamine + Pyrophosphate; catalyst: Ethanolamine-phosphate cytidylyltransferase (PCYT2); EC 2.7.7.14
7. DG(20:0/20:1(11Z)/0:0) + CDP-Ethanolamine => Cytidine monophosphate + PE(20:0/20:1(11Z)); catalyst: Choline/ethanolaminephosphotransferase 1 (CEPT1)
8. Choline + Adenosine triphosphate => Adenosine diphosphate + Phosphorylcholine; catalyst: Choline kinase alpha (CHKA)
9. Cytidine triphosphate + Phosphorylcholine => CDP-Choline + Pyrophosphate; catalyst: Choline-phosphate cytidylyltransferase A (PCYT1A); EC 2.7.7.15
10. DG(20:0/20:1(11Z)/0:0) + CDP-Choline => Cytidine monophosphate + PC(20:0/20:1(11Z)) + Hydrogen Ion; catalyst: Choline/ethanolaminephosphotransferase 1 (CEPT1)

Proteins:
Phosphatidylethanolamine N-methyltransferase (PEMT, Q9UBM1); Phosphatidylserine decarboxylase proenzyme (PISD, Q9UG56); Ethanolamine-phosphate cytidylyltransferase (PCYT2, Q99447); Choline/ethanolaminephosphotransferase 1 (CEPT1, Q9Y6K0); Choline kinase alpha (CHKA, P35790); Choline-phosphate cytidylyltransferase A (PCYT1A, P49585)

Metabolites:
Adenosine diphosphate; Adenosine triphosphate; CDP-Choline; CDP-Ethanolamine; Carbon dioxide; Choline; Cytidine monophosphate; Cytidine triphosphate; DG(20:0/20:1(11Z)/0:0); Ethanolamine; Hydrogen Ion; O-Phosphoethanolamine; PC(20:0/20:1(11Z)); PE(20:0/20:1(11Z)); PE-NMe(20:0/20:1(11Z)); PE-NMe2(20:0/20:1(11Z)); PS(20:0/20:1(11Z)); Phosphorylcholine; Pyrophosphate; S-Adenosylhomocysteine; S-Adenosylmethionine

References:
PMID 19915674, PMID 22791820, PMID 10893425, PMID 24387990, PMID 24387991, PMID 7918629, PMID 9083101, PMID 14702039